Pathway: Biosynthesis of amino acids - Ktedonosporobacter rubrisoli
KEGG pathway kbs01230
Organism: Ktedonosporobacter rubrisoli (Prokaryotes > Bacteria > Chloroflexota > Ktedonosporobacter)
Projected from a reference pathway through KEGG orthologs, so not all of it need apply to this organism.
Class: Pathway map

This map presents a modular architecture of the biosynthesis pathways of twenty amino acids, which may be viewed as consisting of the core part and its extensions. The core part is the KEGG module for conversion of three-carbon compounds from glyceraldehyde-3P to pyruvate, together with the pathways around serine and glycine. This KEGG module is the most conserved one in the KEGG MODULE database and is found in almost all the completely sequenced genomes. The extensions are the pathways containing the reaction modules RM001, RM033, RM032, and RM002 for biosynthesis of branched-chain amino acids (left) and basic amino acids (bottom), and the pathways for biosynthesis of histidine and aromatic amino acids (top right). It is interesting to note that the so-called essential amino acids that cannot be synthesized in human and other organisms generally appear in these extensions. Furthermore, the bottom extension of basic amino acids appears to be most divergent containing multiple pathways for lysine biosynthesis and multiple gene sets for arginine biosynthesis.

## Valine/isoleucine biosynthesis, pyruvate => valine / 2-oxobutanoate => isoleucine (module M00019, complete in this genome)
Step 1: Pyruvate => (S)-2-Acetolactate. (S)-2-Acetolactate + CO2 <=> 2 Pyruvate (R00226, EC 2.2.1.6). Catalysed by acetolactate synthase I/II/III large subunit: EPA93_18215, EPA93_35230, ilvB (EPA93_41390); acetolactate synthase I/III small subunit: ilvN (EPA93_41395).
Step 2: (S)-2-Acetolactate <=> 3-Hydroxy-3-methyl-2-oxobutanoic acid (R05071, EC 1.1.1.86). Catalysed by ketol-acid reductoisomerase: ilvC (EPA93_41400).
Step 3: 3-Hydroxy-3-methyl-2-oxobutanoic acid => (R)-2,3-Dihydroxy-3-methylbutanoate. (R)-2,3-Dihydroxy-3-methylbutanoate + NADP+ <=> 3-Hydroxy-3-methyl-2-oxobutanoic acid + NADPH + H+ (R04440, EC 1.1.1.86). Catalysed by ketol-acid reductoisomerase: ilvC.
Alternative to steps 2-3: (S)-2-Acetolactate => (R)-2,3-Dihydroxy-3-methylbutanoate. (R)-2,3-Dihydroxy-3-methylbutanoate + NADP+ <=> (S)-2-Acetolactate + NADPH + H+ (R04439, EC 1.1.1.86). Catalysed by ketol-acid reductoisomerase: ilvC.
Step 4: (R)-2,3-Dihydroxy-3-methylbutanoate => 3-Methyl-2-oxobutanoic acid. (R)-2,3-Dihydroxy-3-methylbutanoate <=> 3-Methyl-2-oxobutanoic acid + H2O (R04441, EC 4.2.1.9). Catalysed by dihydroxy-acid dehydratase: ilvD (EPA93_16515), ilvD (EPA93_38855).
Step 5: 3-Methyl-2-oxobutanoic acid <=> L-Valine. L-Valine + 2-Oxoglutarate <=> 3-Methyl-2-oxobutanoic acid + L-Glutamate (R01214, EC 2.6.1.42). Catalysed by branched-chain amino acid aminotransferase: EPA93_17635, EPA93_30740.
Step 6: New starting compound: 2-Oxobutanoate => (S)-2-Aceto-2-hydroxybutanoate. Pyruvate + 2-Oxobutanoate <=> (S)-2-Aceto-2-hydroxybutanoate + CO2 (R08648, EC 2.2.1.6). Catalysed by acetolactate synthase I/II/III large subunit: EPA93_18215, EPA93_35230, ilvB; acetolactate synthase I/III small subunit: ilvN.
Step 7: (S)-2-Aceto-2-hydroxybutanoate <=> (R)-3-Hydroxy-3-methyl-2-oxopentanoate (R05069, EC 1.1.1.86). Catalysed by ketol-acid reductoisomerase: ilvC.
Step 8: (R)-3-Hydroxy-3-methyl-2-oxopentanoate => (R)-2,3-Dihydroxy-3-methylpentanoate. (R)-2,3-Dihydroxy-3-methylpentanoate + NADP+ <=> (R)-3-Hydroxy-3-methyl-2-oxopentanoate + NADPH + H+ (R05068, EC 1.1.1.86). Catalysed by ketol-acid reductoisomerase: ilvC.
Step 9: (R)-2,3-Dihydroxy-3-methylpentanoate => (S)-3-Methyl-2-oxopentanoic acid. (R)-2,3-Dihydroxy-3-methylpentanoate <=> (S)-3-Methyl-2-oxopentanoic acid + H2O (R05070, EC 4.2.1.9). Catalysed by dihydroxy-acid dehydratase: ilvD.
Step 10: (S)-3-Methyl-2-oxopentanoic acid <=> L-Isoleucine. L-Isoleucine + 2-Oxoglutarate <=> (S)-3-Methyl-2-oxopentanoic acid + L-Glutamate (R02199, EC 2.6.1.42). Catalysed by branched-chain amino acid aminotransferase: EPA93_17635, EPA93_30740.

## Methionine biosynthesis, aspartate => homoserine => methionine (module M00017, complete in this genome)
Step 1: L-Aspartate => 4-Phospho-L-aspartate. ATP + L-Aspartate <=> ADP + 4-Phospho-L-aspartate (R00480, EC 2.7.2.4). Catalysed by aspartate kinase: EPA93_25980.
Step 2: 4-Phospho-L-aspartate => L-Aspartate 4-semialdehyde. L-Aspartate 4-semialdehyde + Orthophosphate + NADP+ <=> 4-Phospho-L-aspartate + NADPH + H+ (R02291, EC 1.2.1.11). Catalysed by aspartate-semialdehyde dehydrogenase: asd (EPA93_25985).
Step 3: L-Aspartate 4-semialdehyde => L-Homoserine. L-Homoserine + NAD+ <=> L-Aspartate 4-semialdehyde + NADH + H+ (R01773, EC 1.1.1.3). Catalysed by homoserine dehydrogenase: EPA93_00530, EPA93_19295. Alternatively: L-Homoserine + NADP+ <=> L-Aspartate 4-semialdehyde + NADPH + H+ (R01775, EC 1.1.1.3). Catalysed by homoserine dehydrogenase: EPA93_00530, EPA93_19295.
Step 4: L-Homoserine => O-Succinyl-L-homoserine. Succinyl-CoA + L-Homoserine <=> CoA + O-Succinyl-L-homoserine (R01777, EC 2.3.1.46). Catalysed by homoserine O-acetyltransferase/O-succinyltransferase: EPA93_00490, EPA93_09170, EPA93_25970.
Step 5: O-Succinyl-L-homoserine => L-Cystathionine. O-Succinyl-L-homoserine + L-Cysteine <=> L-Cystathionine + Succinate (R03260, EC 2.5.1.48). Catalysed by cystathionine gamma-synthase: EPA93_00535.
Step 6: From the product of step 3: L-Homoserine => O-Phospho-L-homoserine. ATP + L-Homoserine <=> ADP + O-Phospho-L-homoserine (R01771, EC 2.7.1.39). Catalysed by homoserine kinase: thrB (EPA93_41405); homoserine kinase type II: EPA93_09530.
Step 7: O-Phospho-L-homoserine => L-Cystathionine. Reaction R13363. No gene is listed for this step.
Step 8: L-Cystathionine => L-Homocysteine. L-Cystathionine + H2O <=> L-Homocysteine + Ammonia + Pyruvate (R01286, EC 4.4.1.13). Catalysed by cysteine-S-conjugate beta-lyase: EPA93_07160.
Step 9: L-Homocysteine => L-Methionine. 5-Methyltetrahydrofolate + L-Homocysteine <=> Tetrahydrofolate + L-Methionine (R00946, EC 2.1.1.13). Catalysed by 5-methyltetrahydrofolate--homocysteine methyltransferase: metH (EPA93_40075); methionine synthase / methylenetetrahydrofolate reductase (NADH): EPA93_00395, EPA93_41730. Alternatively: 5-Methyltetrahydropteroyltri-L-glutamate + L-Homocysteine <=> Tetrahydropteroyltri-L-glutamate + L-Methionine (R04405, EC 2.1.1.14). Catalysed by 5-methyltetrahydropteroyltriglutamate--homocysteine methyltransferase: metE (EPA93_47520).

## Tryptophan biosynthesis, chorismate => tryptophan (module M00023, complete in this genome)
Step 1: Chorismate => Anthranilate. Chorismate + Ammonia <=> Anthranilate + Pyruvate + H2O (R00985, EC 4.1.3.27). Catalysed by anthranilate synthase component I: trpE (EPA93_18025); anthranilate synthase component II: EPA93_18030. Alternatively: Chorismate + L-Glutamine <=> Anthranilate + Pyruvate + L-Glutamate (R00986, EC 4.1.3.27). Catalysed by anthranilate synthase component I: trpE; anthranilate synthase component II: EPA93_18030.
Step 2: Anthranilate => N-(5-Phospho-D-ribosyl)anthranilate. N-(5-Phospho-D-ribosyl)anthranilate + Diphosphate <=> Anthranilate + 5-Phospho-alpha-D-ribose 1-diphosphate (R01073, EC 2.4.2.18). Catalysed by anthranilate phosphoribosyltransferase: trpD (EPA93_18035).
Step 3: N-(5-Phospho-D-ribosyl)anthranilate <=> 1-(2-Carboxyphenylamino)-1-deoxy-D-ribulose 5-phosphate (R03509, EC 5.3.1.24). Catalysed by indole-3-glycerol phosphate synthase / phosphoribosylanthranilate isomerase: trpF (EPA93_18040).
Step 4: 1-(2-Carboxyphenylamino)-1-deoxy-D-ribulose 5-phosphate => Indoleglycerol phosphate. 1-(2-Carboxyphenylamino)-1-deoxy-D-ribulose 5-phosphate <=> Indoleglycerol phosphate + CO2 + H2O (R03508, EC 4.1.1.48). Catalysed by indole-3-glycerol phosphate synthase / phosphoribosylanthranilate isomerase: trpF.
Step 5: Indoleglycerol phosphate => L-Tryptophan. L-Serine + Indoleglycerol phosphate <=> L-Tryptophan + D-Glyceraldehyde 3-phosphate + H2O (R02722, EC 4.2.1.20). Catalysed by tryptophan synthase alpha chain: EPA93_18055; tryptophan synthase beta chain: trpB (EPA93_18045); tryptophan synthase beta chain: EPA93_43745.

## Ornithine biosynthesis, glutamate => ornithine (module M00028, complete in this genome)
Step 1: L-Glutamate => N-Acetyl-L-glutamate. Acetyl-CoA + L-Glutamate <=> CoA + N-Acetyl-L-glutamate (R00259, EC 2.3.1.1). Catalysed by glutamate N-acetyltransferase / amino-acid N-acetyltransferase: argJ (EPA93_39225).
Step 2: N-Acetyl-L-glutamate => N-Acetyl-L-glutamate 5-phosphate. ATP + N-Acetyl-L-glutamate <=> ADP + N-Acetyl-L-glutamate 5-phosphate (R02649, EC 2.7.2.8). Catalysed by acetylglutamate kinase: argB (EPA93_13495), argB (EPA93_18810).
Step 3: N-Acetyl-L-glutamate 5-phosphate => N-Acetyl-L-glutamate 5-semialdehyde. N-Acetyl-L-glutamate 5-semialdehyde + Orthophosphate + NADP+ <=> N-Acetyl-L-glutamate 5-phosphate + NADPH + H+ (R03443, EC 1.2.1.38). Catalysed by N-acetyl-gamma-glutamyl-phosphate reductase: EPA93_18815.
Step 4: N-Acetyl-L-glutamate 5-semialdehyde => N-Acetylornithine. N-Acetylornithine + 2-Oxoglutarate <=> N-Acetyl-L-glutamate 5-semialdehyde + L-Glutamate (R02283, EC 2.6.1.11). Catalysed by acetylornithine/N-succinyldiaminopimelate aminotransferase: EPA93_40610.
Step 5: N-Acetylornithine => L-Ornithine. N-Acetylornithine + H2O <=> Acetate + L-Ornithine (R00669, EC 3.5.1.16). Catalysed by acetylornithine deacetylase: EPA93_17945, argE (EPA93_46780). Alternatively: N-Acetylornithine + L-Glutamate <=> L-Ornithine + N-Acetyl-L-glutamate (R02282, EC 2.3.1.35). Catalysed by glutamate N-acetyltransferase / amino-acid N-acetyltransferase: argJ.

## Glycolysis, core module involving three-carbon compounds (module M00002, complete in this genome)
Step 1: Glycerone phosphate <=> D-Glyceraldehyde 3-phosphate. D-Glyceraldehyde 3-phosphate <=> Glycerone phosphate (R01015, EC 5.3.1.1). Catalysed by triosephosphate isomerase (TIM): EPA93_32005.
Step 2: D-Glyceraldehyde 3-phosphate <=> 3-Phospho-D-glyceroyl phosphate. D-Glyceraldehyde 3-phosphate + Orthophosphate + NAD+ <=> 3-Phospho-D-glyceroyl phosphate + NADH + H+ (R01061, EC 1.2.1.12). Catalysed by glyceraldehyde 3-phosphate dehydrogenase (phosphorylating): gap (EPA93_32015).
Step 3: 3-Phospho-D-glyceroyl phosphate <=> 3-Phospho-D-glycerate. ATP + 3-Phospho-D-glycerate <=> ADP + 3-Phospho-D-glyceroyl phosphate (R01512, EC 2.7.2.3). Catalysed by phosphoglycerate kinase: EPA93_32010.
Step 4: 3-Phospho-D-glycerate <=> 2-Phospho-D-glycerate. 2-Phospho-D-glycerate <=> 3-Phospho-D-glycerate (R01518, EC 5.4.2.11, 5.4.2.12). Catalysed by 2,3-bisphosphoglycerate-dependent phosphoglycerate mutase: EPA93_43420; 2,3-bisphosphoglycerate-independent phosphoglycerate mutase: EPA93_28740; 2,3-bisphosphoglycerate-dependent phosphoglycerate mutase: EPA93_01920, EPA93_10980, EPA93_13235, EPA93_26040.
Step 5: 2-Phospho-D-glycerate <=> Phosphoenolpyruvate. 2-Phospho-D-glycerate <=> Phosphoenolpyruvate + H2O (R00658, EC 4.2.1.11). Catalysed by enolase 1/2/3: EPA93_30905.
Step 6: Phosphoenolpyruvate => Pyruvate. ATP + Pyruvate <=> ADP + Phosphoenolpyruvate (R00200, EC 2.7.1.40). Catalysed by pyruvate kinase: pyk (EPA93_42615).

## Lysine biosynthesis, mediated by LysW, 2-aminoadipate => lysine (module M00031, complete in this genome)
Step 1: L-2-Aminoadipate => LysW-gamma-L-alpha-aminoadipate. L-2-Aminoadipate + alpha-Aminoadipate carrier protein LysW + ATP <=> LysW-gamma-L-alpha-aminoadipate + ADP + Orthophosphate (R09775, EC 6.3.2.43). Catalysed by [lysine-biosynthesis-protein LysW]---L-2-aminoadipate ligase: lysX (EPA93_38760).
Step 2: LysW-gamma-L-alpha-aminoadipate => LysW-gamma-L-alpha-aminoadipyl 6-phosphate. LysW-gamma-L-alpha-aminoadipate + ATP <=> LysW-gamma-L-alpha-aminoadipyl 6-phosphate + ADP (R09776, EC 2.7.2.17). Catalysed by [amino group carrier protein]-L-2-aminoadipate/L-glutamate 6-kinase: EPA93_38770.
Step 3: LysW-gamma-L-alpha-aminoadipyl 6-phosphate => LysW-gamma-L-alpha-aminoadipate 6-semialdehyde. LysW-gamma-L-alpha-aminoadipyl 6-phosphate + NADPH + H+ <=> LysW-gamma-L-alpha-aminoadipate 6-semialdehyde + NADP+ + Orthophosphate (R09777, EC 1.2.1.103). Catalysed by [amino group carrier protein]-6-phospho-L-2-aminoadipate/5-phospho-L-glutamate reductase: EPA93_38765.
Step 4: LysW-gamma-L-alpha-aminoadipate 6-semialdehyde => LysW-gamma-L-lysine. LysW-gamma-L-alpha-aminoadipate 6-semialdehyde + L-Glutamate <=> LysW-gamma-L-lysine + 2-Oxoglutarate (R09778, EC 2.6.1.118). Catalysed by [amino-group carrier protein]-gamma-(L-lysyl/L-ornithyl)-L-glutamate aminotransferase: EPA93_38775.
Step 5: LysW-gamma-L-lysine => L-Lysine. LysW-gamma-L-lysine + H2O <=> L-Lysine + alpha-Aminoadipate carrier protein LysW (R09779, EC 3.5.1.130). Catalysed by [amino group carrier protein]-lysine/ornithine hydrolase: EPA93_38775.

## Pentose phosphate pathway, non-oxidative phase, fructose-6P => ribose-5P (module M00007, complete in this genome)
Step 1: D-Fructose 6-phosphate + D-Glyceraldehyde 3-phosphate <=> D-Erythrose 4-phosphate + D-Xylulose 5-phosphate (R01067, EC 2.2.1.1). Catalysed by transketolase: tkt (EPA93_40845), EPA93_47465.
Step 2: D-Erythrose 4-phosphate + D-Fructose 6-phosphate <=> Sedoheptulose 7-phosphate + D-Glyceraldehyde 3-phosphate. Sedoheptulose 7-phosphate + D-Glyceraldehyde 3-phosphate <=> D-Erythrose 4-phosphate + D-Fructose 6-phosphate (R08575, EC 2.2.1.2). Catalysed by transaldolase: tal (EPA93_40840).
Step 3: Sedoheptulose 7-phosphate + D-Glyceraldehyde 3-phosphate <=> D-Ribose 5-phosphate + D-Xylulose 5-phosphate (R01641, EC 2.2.1.1). Catalysed by transketolase: tkt, EPA93_47465.
Step 4: D-Xylulose 5-phosphate <=> D-Ribulose 5-phosphate. D-Ribulose 5-phosphate <=> D-Xylulose 5-phosphate (R01529, EC 5.1.3.1). Catalysed by ribulose-phosphate 3-epimerase: EPA93_40815.
Step 5: D-Ribulose 5-phosphate <=> D-Ribose 5-phosphate. D-Ribose 5-phosphate <=> D-Ribulose 5-phosphate (R01056, EC 5.3.1.6). Catalysed by ribose 5-phosphate isomerase A: rpiA (EPA93_40030); ribose 5-phosphate isomerase B: rpiB (EPA93_22795).

## Citrate cycle, first carbon oxidation, oxaloacetate => 2-oxoglutarate (module M00010, complete in this genome)
Step 1: Oxaloacetate + Acetyl-CoA => Citrate. Citrate + CoA <=> Acetyl-CoA + H2O + Oxaloacetate (R00351, EC 2.3.3.1, 2.3.3.3). Catalysed by citrate synthase: EPA93_10630, EPA93_12525, EPA93_18010, EPA93_35425, EPA93_38350; citrate (Re)-synthase: EPA93_18005.
Step 2: Citrate => Isocitrate. Citrate <=> cis-Aconitate + H2O (R01325, EC 4.2.1.3). Catalysed by aconitate hydratase: acnA (EPA93_12530), acnA (EPA93_12535), acnA (EPA93_39735). Then: Isocitrate <=> cis-Aconitate + H2O (R01900, EC 4.2.1.3). Catalysed by aconitate hydratase: acnA. Alternatively: Citrate <=> Isocitrate (R01324, EC 4.2.1.3). Catalysed by aconitate hydratase: acnA.
Step 3: Isocitrate => 2-Oxoglutarate. Isocitrate + NADP+ <=> Oxalosuccinate + NADPH + H+ (R01899, EC 1.1.1.42). Catalysed by isocitrate dehydrogenase: EPA93_26765. Then: Oxalosuccinate <=> 2-Oxoglutarate + CO2 (R00268, EC 1.1.1.42). Catalysed by isocitrate dehydrogenase: EPA93_26765. Alternatively: Isocitrate + NADP+ <=> 2-Oxoglutarate + CO2 + NADPH + H+ (R00267, EC 1.1.1.42). Catalysed by isocitrate dehydrogenase: EPA93_26765. Alternatively: Isocitrate + NAD+ <=> 2-Oxoglutarate + CO2 + NADH + H+ (R00709, EC 1.1.1.41). Catalysed by isocitrate dehydrogenase (NAD+): EPA93_41690.

## Arginine biosynthesis, ornithine => arginine (module M00844, complete in this genome)
Step 1: Carbamoyl phosphate + L-Ornithine => L-Citrulline. Carbamoyl phosphate + L-Ornithine <=> Orthophosphate + L-Citrulline (R01398, EC 2.1.3.3). Catalysed by ornithine carbamoyltransferase: argF (EPA93_17095).
Step 2: L-Citrulline + L-Aspartate => N-(L-Arginino)succinate. ATP + L-Citrulline + L-Aspartate <=> AMP + Diphosphate + N-(L-Arginino)succinate (R01954, EC 6.3.4.5). Catalysed by argininosuccinate synthase: EPA93_25020.
Step 3: N-(L-Arginino)succinate => L-Arginine + Fumarate. N-(L-Arginino)succinate <=> Fumarate + L-Arginine (R01086, EC 4.3.2.1). Catalysed by argininosuccinate lyase: EPA93_15135, argH (EPA93_25015).

## Cysteine biosynthesis, serine => cysteine (module M00021, complete in this genome)
Step 1: L-Serine => O-Acetyl-L-serine. L-Serine + Acetyl-CoA <=> O-Acetyl-L-serine + CoA (R00586, EC 2.3.1.30). Catalysed by serine O-acetyltransferase: EPA93_42285.
Step 2: O-Acetyl-L-serine + Hydrogen sulfide => L-Cysteine. O-Acetyl-L-serine + Hydrogen sulfide <=> L-Cysteine + Acetate (R00897, EC 2.5.1.47). Catalysed by cysteine synthase: EPA93_27465, cysK (EPA93_30505).

## Cysteine biosynthesis, homocysteine + serine => cysteine (module M00338, complete in this genome)
Step 1: L-Serine + L-Homocysteine => L-Cystathionine. L-Serine + L-Homocysteine <=> L-Cystathionine + H2O (R01290, EC 4.2.1.22). Catalysed by cystathionine beta-synthase: EPA93_20075.
Step 2: L-Cystathionine => L-Cysteine. L-Cystathionine + H2O <=> L-Cysteine + Ammonia + 2-Oxobutanoate (R01001, EC 4.4.1.1). Catalysed by cystathionine gamma-lyase: EPA93_25430.

## Arginine biosynthesis, glutamate => acetylcitrulline => arginine (module M00845, partly present)
Step 1: L-Glutamate => N-Acetyl-L-glutamate. Reaction R00259 (argJ), as in step 1 of module M00028.
Step 2: N-Acetyl-L-glutamate => N-Acetyl-L-glutamate 5-phosphate. Reaction R02649 (argB), as in step 2 of module M00028.
Step 3: N-Acetyl-L-glutamate 5-phosphate => N-Acetyl-L-glutamate 5-semialdehyde. Reaction R03443 (EPA93_18815), as in step 3 of module M00028.
Step 4: N-Acetyl-L-glutamate 5-semialdehyde => N-Acetylornithine. Reaction R02283 (EPA93_40610), as in step 4 of module M00028.
Step 5: N-Acetylornithine + Carbamoyl phosphate => N-Acetyl-L-citrulline. Carbamoyl phosphate + N-Acetylornithine <=> Orthophosphate + N-Acetyl-L-citrulline (R07245, EC 2.1.3.9). Catalysed by N-acetylornithine carbamoyltransferase: EPA93_12415.
Step 6: N-Acetyl-L-citrulline => L-Citrulline. N-Acetyl-L-citrulline + H2O <=> Acetate + L-Citrulline (R09107, EC 3.5.1.16). Catalysed by acetylornithine deacetylase: EPA93_17945, argE.
Step 7: L-Citrulline + L-Aspartate => N-(L-Arginino)succinate. Reaction R01954 (EPA93_25020), as in step 2 of module M00844.
Step 8: N-(L-Arginino)succinate => L-Arginine + Fumarate. Reaction R01086 (EPA93_15135, argH), as in step 3 of module M00844.

## Shikimate pathway, phosphoenolpyruvate + erythrose-4P => chorismate (module M00022, partly present)
Step 1: Phosphoenolpyruvate + D-Erythrose 4-phosphate => 2-Dehydro-3-deoxy-D-arabino-heptonate 7-phosphate. Phosphoenolpyruvate + D-Erythrose 4-phosphate + H2O <=> 2-Dehydro-3-deoxy-D-arabino-heptonate 7-phosphate + Orthophosphate (R01826, EC 2.5.1.54). Catalysed by 3-deoxy-7-phosphoheptulonate synthase: aroF (EPA93_18095), aroF (EPA93_35890).
Step 2: 2-Dehydro-3-deoxy-D-arabino-heptonate 7-phosphate => 3-Dehydroquinate. 2-Dehydro-3-deoxy-D-arabino-heptonate 7-phosphate <=> 3-Dehydroquinate + Orthophosphate (R03083, EC 4.2.3.4). Catalysed by 3-dehydroquinate synthase: EPA93_23455; shikimate kinase / 3-dehydroquinate synthase: EPA93_21360.
Step 3: 3-Dehydroquinate => 3-Dehydroshikimate. 3-Dehydroquinate <=> 3-Dehydroshikimate + H2O (R03084, EC 4.2.1.10). Catalysed by 3-dehydroquinate dehydratase II: aroQ (EPA93_21355).
Step 4: 3-Dehydroshikimate => Shikimate. Reaction R02413. No gene is listed for this step.
Step 5: Shikimate => Shikimate 3-phosphate. ATP + Shikimate <=> ADP + Shikimate 3-phosphate (R02412, EC 2.7.1.71). Catalysed by shikimate kinase / 3-dehydroquinate synthase: EPA93_21360.
Step 6: Shikimate 3-phosphate => 5-O-(1-Carboxyvinyl)-3-phosphoshikimate. Phosphoenolpyruvate + Shikimate 3-phosphate <=> Orthophosphate + 5-O-(1-Carboxyvinyl)-3-phosphoshikimate (R03460, EC 2.5.1.19). Catalysed by 3-phosphoshikimate 1-carboxyvinyltransferase: aroA (EPA93_41080).
Step 7: 5-O-(1-Carboxyvinyl)-3-phosphoshikimate => Chorismate. 5-O-(1-Carboxyvinyl)-3-phosphoshikimate <=> Chorismate + Orthophosphate (R01714, EC 4.2.3.5). Catalysed by chorismate synthase: EPA93_28135.

## Histidine biosynthesis, PRPP => histidine (module M00026, partly present)
Step 1: 5-Phospho-alpha-D-ribose 1-diphosphate => 1-(5-Phospho-D-ribosyl)-ATP. 1-(5-Phospho-D-ribosyl)-ATP + Diphosphate <=> ATP + 5-Phospho-alpha-D-ribose 1-diphosphate (R01071, EC 2.4.2.17). Catalysed by ATP phosphoribosyltransferase: hisG (EPA93_18800).
Step 2: 1-(5-Phospho-D-ribosyl)-ATP => Phosphoribosyl-AMP. Reaction R04035. No gene is listed for this step.
Step 3: Phosphoribosyl-AMP => 5-(5-Phospho-D-ribosylaminoformimino)-1-(5-phosphoribosyl)-imidazole-4-carboxamide. Phosphoribosyl-AMP + H2O <=> 5-(5-Phospho-D-ribosylaminoformimino)-1-(5-phosphoribosyl)-imidazole-4-carboxamide (R04037, EC 3.5.4.19). Catalysed by phosphoribosyl-AMP cyclohydrolase: hisI (EPA93_47355).
Step 4: 5-(5-Phospho-D-ribosylaminoformimino)-1-(5-phosphoribosyl)-imidazole-4-carboxamide <=> N-(5'-Phospho-D-1'-ribulosylformimino)-5-amino-1-(5''-phospho-D-ribosyl)-4-imidazolecarboxamide (R04640, EC 5.3.1.16). Catalysed by phosphoribosylformimino-5-aminoimidazole carboxamide ribotide isomerase: hisA (EPA93_18785).
Step 5: N-(5'-Phospho-D-1'-ribulosylformimino)-5-amino-1-(5''-phospho-D-ribosyl)-4-imidazolecarboxamide => D-erythro-1-(Imidazol-4-yl)glycerol 3-phosphate. N-(5'-Phospho-D-1'-ribulosylformimino)-5-amino-1-(5''-phospho-D-ribosyl)-4-imidazolecarboxamide + L-Glutamine <=> D-erythro-1-(Imidazol-4-yl)glycerol 3-phosphate + 1-(5'-Phosphoribosyl)-5-amino-4-imidazolecarboxamide + L-Glutamate (R04558, EC 4.3.2.10). Catalysed by imidazole glycerol-phosphate synthase subunit HisF: hisF (EPA93_18780); imidazole glycerol-phosphate synthase subunit HisH: hisH (EPA93_18790).
Step 6: D-erythro-1-(Imidazol-4-yl)glycerol 3-phosphate => 3-(Imidazol-4-yl)-2-oxopropyl phosphate. Reaction R03457. No gene is listed for this step.
Step 7: 3-(Imidazol-4-yl)-2-oxopropyl phosphate => L-Histidinol phosphate. L-Histidinol phosphate + 2-Oxoglutarate <=> 3-(Imidazol-4-yl)-2-oxopropyl phosphate + L-Glutamate (R03243, EC 2.6.1.9). Catalysed by histidinol-phosphate aminotransferase: hisC (EPA93_16880).
Step 8: L-Histidinol phosphate => L-Histidinol. L-Histidinol phosphate + H2O <=> L-Histidinol + Orthophosphate (R03013, EC 3.1.3.15). Catalysed by histidinol-phosphatase (PHP family): EPA93_20620.
Step 9: L-Histidinol => L-Histidinal. L-Histidinol + NAD+ <=> L-Histidinal + NADH + H+ (R03012, EC 1.1.1.23). Catalysed by histidinol dehydrogenase: hisD (EPA93_37440).
Step 10: L-Histidinal => L-Histidine. L-Histidinal + H2O + NAD+ <=> L-Histidine + NADH + H+ (R01163, EC 1.1.1.23). Catalysed by histidinol dehydrogenase: hisD.

## Lysine biosynthesis, succinyl-DAP pathway, aspartate => lysine (module M00016, partly present)
Step 1: L-Aspartate => 4-Phospho-L-aspartate. Reaction R00480 (EPA93_25980), as in step 1 of module M00017.
Step 2: 4-Phospho-L-aspartate => L-Aspartate 4-semialdehyde. Reaction R02291 (asd), as in step 2 of module M00017.
Step 3: L-Aspartate 4-semialdehyde => (2S,4S)-4-Hydroxy-2,3,4,5-tetrahydrodipicolinate. L-Aspartate 4-semialdehyde + Pyruvate <=> (2S,4S)-4-Hydroxy-2,3,4,5-tetrahydrodipicolinate + H2O (R10147, EC 4.3.3.7). Catalysed by 4-hydroxy-tetrahydrodipicolinate synthase: EPA93_05855, hpaI (EPA93_14155), EPA93_45820.
Step 4: (2S,4S)-4-Hydroxy-2,3,4,5-tetrahydrodipicolinate => 2,3,4,5-Tetrahydrodipicolinate. Reaction R04198 or R04199. No gene is listed for this step.
Step 5: 2,3,4,5-Tetrahydrodipicolinate => N-Succinyl-2-L-amino-6-oxoheptanedioate. Reaction R04365. No gene is listed for this step.
Step 6: N-Succinyl-2-L-amino-6-oxoheptanedioate => N-Succinyl-LL-2,6-diaminoheptanedioate. N-Succinyl-LL-2,6-diaminoheptanedioate + 2-Oxoglutarate <=> N-Succinyl-2-L-amino-6-oxoheptanedioate + L-Glutamate (R04475, EC 2.6.1.17). Catalysed by acetylornithine/N-succinyldiaminopimelate aminotransferase: EPA93_40610; N-succinyldiaminopimelate aminotransferase: EPA93_23580.
Step 7: N-Succinyl-LL-2,6-diaminoheptanedioate => LL-2,6-Diaminoheptanedioate. N-Succinyl-LL-2,6-diaminoheptanedioate + H2O <=> Succinate + LL-2,6-Diaminoheptanedioate (R02734, EC 3.5.1.18). Catalysed by succinyl-diaminopimelate desuccinylase: EPA93_02240, EPA93_02525, EPA93_40005.
Step 8: LL-2,6-Diaminoheptanedioate => meso-2,6-Diaminoheptanedioate. Reaction R02735. No gene is listed for this step.
Step 9: meso-2,6-Diaminoheptanedioate => L-Lysine. meso-2,6-Diaminoheptanedioate <=> L-Lysine + CO2 (R00451, EC 4.1.1.20). Catalysed by diaminopimelate decarboxylase: lysA (EPA93_06680), lysA (EPA93_20685).

## Ornithine biosynthesis, mediated by LysW, glutamate => ornithine (module M00763, partly present)
Step 1: L-Glutamate => LysW-L-glutamate. Reaction R10929. No gene is listed for this step.
Step 2: LysW-L-glutamate => LysW-L-glutamyl 5-phosphate. LysW-L-glutamate + ATP <=> LysW-L-glutamyl 5-phosphate + ADP (R10930, EC 2.7.2.19). Catalysed by [amino group carrier protein]-L-2-aminoadipate/L-glutamate 6-kinase: EPA93_38770.
Step 3: LysW-L-glutamyl 5-phosphate => LysW-L-glutamate 5-semialdehyde. LysW-L-glutamyl 5-phosphate + NADPH + H+ <=> LysW-L-glutamate 5-semialdehyde + NADP+ + Orthophosphate (R10931, EC 1.2.1.106). Catalysed by [amino group carrier protein]-6-phospho-L-2-aminoadipate/5-phospho-L-glutamate reductase: EPA93_38765.
Step 4: LysW-L-glutamate 5-semialdehyde => LysW-L-ornithine. LysW-L-glutamate 5-semialdehyde + L-Glutamate <=> LysW-L-ornithine + 2-Oxoglutarate (R10932, EC 2.6.1.-). Catalysed by [amino-group carrier protein]-gamma-(L-lysyl/L-ornithyl)-L-glutamate aminotransferase: EPA93_38775.
Step 5: LysW-L-ornithine => L-Ornithine. LysW-L-ornithine + H2O <=> L-Ornithine + alpha-Aminoadipate carrier protein LysW (R10933, EC 3.5.1.132). Catalysed by [amino group carrier protein]-lysine/ornithine hydrolase: EPA93_38775.

## Tyrosine biosynthesis, chorismate => HPP => tyrosine (module M00025, partly present)
Step 1: Chorismate <=> Prephenate (R01715, EC 5.4.99.5). Catalysed by chorismate mutase: aroH (EPA93_18090).
Step 2: Prephenate => 3-(4-Hydroxyphenyl)pyruvate. Prephenate + NAD+ <=> 3-(4-Hydroxyphenyl)pyruvate + CO2 + NADH + H+ (R01728, EC 1.3.1.12). Catalysed by prephenate dehydrogenase: EPA93_20445.
Step 3: 3-(4-Hydroxyphenyl)pyruvate => L-Tyrosine. L-Tyrosine + 2-Oxoglutarate <=> 3-(4-Hydroxyphenyl)pyruvate + L-Glutamate (R00734, EC 2.6.1.1, 2.6.1.9). Catalysed by aspartate aminotransferase: EPA93_31465, EPA93_45810; histidinol-phosphate aminotransferase: hisC.

## Isoleucine biosynthesis, pyruvate => 2-oxobutanoate (module M00535, partly present)
Step 1: Pyruvate => (R)-2-Methylmalate. Reaction R07399. No gene is listed for this step.
Step 2: (R)-2-Methylmalate => 2-Methylmaleate. (R)-2-Methylmalate <=> 2-Methylmaleate + H2O (R03896, EC 4.2.1.35). Catalysed by 3-isopropylmalate/(R)-2-methylmalate dehydratase large subunit: leuC (EPA93_16165), leuC (EPA93_26450), EPA93_38785, leuC (EPA93_46915); 3-isopropylmalate/(R)-2-methylmalate dehydratase small subunit: leuD (EPA93_16170), leuD (EPA93_26445), EPA93_38790, leuD (EPA93_46910).
Step 3: 2-Methylmaleate => D-erythro-3-Methylmalate. 2-Methylmaleate + H2O <=> D-erythro-3-Methylmalate (R03898, EC 4.2.1.35). Catalysed by 3-isopropylmalate/(R)-2-methylmalate dehydratase large subunit: leuC, EPA93_38785; 3-isopropylmalate/(R)-2-methylmalate dehydratase small subunit: leuD, EPA93_38790.
Step 4: D-erythro-3-Methylmalate => 2-Oxobutanoate. 2-Oxobutanoate + CO2 + NADH + H+ <=> D-erythro-3-Methylmalate + NAD+ (R00994, EC 1.1.1.85). Catalysed by 3-isopropylmalate dehydrogenase: EPA93_38795, leuB (EPA93_43040).

## Further reactions
2,3,4,5-Tetrahydrodipicolinate => LL-2,6-Diaminoheptanedioate. LL-2,6-Diaminoheptanedioate + 2-Oxoglutarate <=> 2,3,4,5-Tetrahydrodipicolinate + L-Glutamate + H2O (R07613, EC 2.6.1.83). Catalysed by LL-diaminopimelate aminotransferase: EPA93_13950, EPA93_40675.
L-Threonine => 2-Oxobutanoate. L-Threonine <=> 2-Oxobutanoate + Ammonia (R00996, EC 4.3.1.19). Catalysed by threonine dehydratase: EPA93_17025, EPA93_17210, EPA93_17320, EPA93_22200, EPA93_23155.
L-Methionine => S-Adenosyl-L-methionine. Orthophosphate + Diphosphate + S-Adenosyl-L-methionine <=> ATP + L-Methionine + H2O (R00177, EC 2.5.1.6). Catalysed by S-adenosylmethionine synthetase: EPA93_40525.
L-Arginine => L-Ornithine + Urea. L-Arginine + H2O <=> L-Ornithine + Urea (R00551, EC 3.5.3.1). Catalysed by arginase: EPA93_04685, speB (EPA93_10425), EPA93_23515, rocF (EPA93_30745), EPA93_39095, EPA93_43755.
2-Oxoglutarate + Acetyl-CoA => (R)-2-Hydroxybutane-1,2,4-tricarboxylate. Acetyl-CoA + H2O + 2-Oxoglutarate <=> (R)-2-Hydroxybutane-1,2,4-tricarboxylate + CoA (R00271, EC 2.3.3.14). Catalysed by homocitrate synthase: EPA93_38780.
O-Phospho-L-homoserine => L-Threonine. O-Phospho-L-homoserine + H2O <=> L-Threonine + Orthophosphate (R01466, EC 4.2.3.1). Catalysed by threonine synthase: EPA93_07825, EPA93_15165, thrC (EPA93_41410).
D-Fructose 6-phosphate <=> D-Fructose 1,6-bisphosphate. ATP + D-Fructose 6-phosphate <=> ADP + D-Fructose 1,6-bisphosphate (R00756, EC 2.7.1.11). Catalysed by ATP-dependent phosphofructokinase / diphosphate-dependent phosphofructokinase: EPA93_18125, EPA93_24270, EPA93_42265.
(S)-1-Pyrroline-5-carboxylate => L-Proline. L-Proline + NADP+ <=> (S)-1-Pyrroline-5-carboxylate + NADPH + H+ (R01251, EC 1.5.1.2). Catalysed by pyrroline-5-carboxylate reductase: proC (EPA93_10865).
3-Phospho-D-glycerate <=> 3-Phosphonooxypyruvate. 3-Phospho-D-glycerate + NAD+ <=> 3-Phosphonooxypyruvate + NADH + H+ (R01513, EC 1.1.1.95). Catalysed by D-3-phosphoglycerate dehydrogenase / 2-oxoglutarate reductase: EPA93_19050, EPA93_42590.
Phenylpyruvate => L-Phenylalanine. L-Phenylalanine + 2-Oxoglutarate <=> Phenylpyruvate + L-Glutamate (R00694, EC 2.6.1.1, 2.6.1.9). Catalysed by aspartate aminotransferase: EPA93_31465, EPA93_45810; histidinol-phosphate aminotransferase: hisC.
D-Ribose 5-phosphate => 5-Phospho-alpha-D-ribose 1-diphosphate. ATP + D-Ribose 5-phosphate <=> AMP + 5-Phospho-alpha-D-ribose 1-diphosphate (R01049, EC 2.7.6.1). Catalysed by ribose-phosphate pyrophosphokinase: EPA93_24840, EPA93_33770.
3-Methyl-2-oxobutanoic acid => alpha-Isopropylmalate. alpha-Isopropylmalate + CoA <=> Acetyl-CoA + 3-Methyl-2-oxobutanoic acid + H2O (R01213, EC 2.3.3.13). Catalysed by 2-isopropylmalate synthase: EPA93_26455, EPA93_35550, leuA (EPA93_43180).
alpha-Isopropylmalate => (2R,3S)-3-Isopropylmalate. (2R,3S)-3-Isopropylmalate <=> alpha-Isopropylmalate (R10170, EC 4.2.1.33). Catalysed by 3-isopropylmalate/(R)-2-methylmalate dehydratase large subunit: leuC, EPA93_38785; 3-isopropylmalate/(R)-2-methylmalate dehydratase small subunit: leuD, EPA93_38790.
(2R,3S)-3-Isopropylmalate => 4-Methyl-2-oxopentanoate. (2R,3S)-3-Isopropylmalate + NAD+ <=> 4-Methyl-2-oxopentanoate + CO2 + NADH + H+ (R10052, EC 1.1.1.85). Catalysed by 3-isopropylmalate dehydrogenase: EPA93_38795, leuB.
L-Aspartate <=> Oxaloacetate. L-Aspartate + 2-Oxoglutarate <=> Oxaloacetate + L-Glutamate (R00355, EC 2.6.1.1). Catalysed by aspartate aminotransferase: EPA93_31465, EPA93_45810.
L-Aspartate => L-Asparagine. ATP + L-Aspartate + L-Glutamine + H2O <=> AMP + Diphosphate + L-Asparagine + L-Glutamate (R00578, EC 6.3.5.4). Catalysed by asparagine synthase (glutamine-hydrolysing): asnB (EPA93_06745), EPA93_06750, asnB (EPA93_13945), asnB (EPA93_16320), EPA93_20780, asnB (EPA93_21275), asnB (EPA93_21280), asnB (EPA93_28610).
L-Glutamate => L-Glutamine. ATP + L-Glutamate + Ammonia <=> ADP + Orthophosphate + L-Glutamine (R00253, EC 6.3.1.2). Catalysed by glutamine synthetase: EPA93_03085, EPA93_11090, glnA (EPA93_18930), EPA93_29740, EPA93_33215, EPA93_35115, EPA93_39380, EPA93_45195.
L-Threonine <=> Glycine. L-Threonine <=> Glycine + Acetaldehyde (R00751, EC 4.1.2.48). Catalysed by threonine aldolase: EPA93_05975, EPA93_15155, EPA93_18595, EPA93_30440.
Glycine <=> L-Serine. 5,10-Methylenetetrahydrofolate + Glycine + H2O <=> Tetrahydrofolate + L-Serine (R00945, EC 2.1.2.1). Catalysed by glycine hydroxymethyltransferase: EPA93_20870, EPA93_42190.
L-Serine => Pyruvate. L-Serine <=> Pyruvate + Ammonia (R00220, EC 4.3.1.19). Catalysed by threonine dehydratase: EPA93_17025, EPA93_17210, EPA93_17320, EPA93_22200, EPA93_23155.
(S)-1-Pyrroline-5-carboxylate => L-Proline. L-Proline + NAD+ <=> (S)-1-Pyrroline-5-carboxylate + NADH + H+ (R01248, EC 1.5.1.2). Catalysed by pyrroline-5-carboxylate reductase: proC.
O-Phospho-L-serine => L-Cysteine. O-Phospho-L-serine + Hydrogen sulfide <=> L-Cysteine + Orthophosphate (R07274, EC 2.5.1.47). Catalysed by cysteine synthase: EPA93_27465, cysK.
L-Histidinol => L-Histidine. L-Histidinol + 2 NAD+ + H2O <=> L-Histidine + 2 NADH + 2 H+ (R01158, EC 1.1.1.23). Catalysed by histidinol dehydrogenase: hisD.
L-Leucine <=> 4-Methyl-2-oxopentanoate. L-Leucine + 2-Oxoglutarate <=> 4-Methyl-2-oxopentanoate + L-Glutamate (R01090, EC 2.6.1.42). Catalysed by branched-chain amino acid aminotransferase: EPA93_17635, EPA93_30740.

## Modules complete in this genome
Valine/isoleucine biosynthesis, pyruvate => valine / 2-oxobutanoate => isoleucine (M00019)
Cysteine biosynthesis, serine => cysteine (M00021)
Tryptophan biosynthesis, chorismate => tryptophan (M00023)
Ornithine biosynthesis, glutamate => ornithine (M00028)
Lysine biosynthesis, mediated by LysW, 2-aminoadipate => lysine (M00031)
Cysteine biosynthesis, homocysteine + serine => cysteine (M00338)
Citrate cycle, first carbon oxidation, oxaloacetate => 2-oxoglutarate (M00010)
Glycolysis, core module involving three-carbon compounds (M00002)
PRPP biosynthesis, ribose-5P => PRPP (M00005)
Pentose phosphate pathway, non-oxidative phase, fructose-6P => ribose-5P (M00007)
Methionine biosynthesis, aspartate => homoserine => methionine (M00017)
Threonine biosynthesis, aspartate => homoserine => threonine (M00018)
Isoleucine biosynthesis, threonine => 2-oxobutanoate => isoleucine (M00570)
Leucine biosynthesis, 2-oxoisovalerate => 2-oxoisocaproate (M00432)
Arginine biosynthesis, ornithine => arginine (M00844)
